Organism: Escherichia coli
Category: Metabolic

Description:
Phospholipids are membrane components in E. coli. The major phospholipids of E. coli are phosphatidylethanolamine, phosphatidylglycerol and cardiolipin. All phospholipids contain sn-glycerol-3-phosphate esterified with fatty acids at the sn-1 and sn-2 positions. The reaction starts from a glycerone phosphate (dihydroxyacetone phosphate) produced in glycolysis. The glycerone phosphate is transformed to a sn-glycerol 3-phosphate (glycerol 3 phosphate) by NADPH driven glycerol-3-phosphate dehydrogenase. Sn-glycerol 3-phosphate is transformed to a 1-acyl-sn-glycerol 3-phosphate(1-oleyl-2-lyso-phosphatidate , 1-palmitoylglycerol 3-phosphate , 1-stearoyl-sn-glycerol 3-phosphate). This can be achieve by a sn-glycerol-3-phosphate 1-0-acyltransferase that interacts either with a long-chain acyl-CoA or with an acyl-[acp]. The 1-acyl-sn-glycerol 3-phosphate is transformed into a 1,2-diacyl-sn-glycerol 3-phosphate through a 1-acylglycerol-3-phosphate O-acyltransferase. This compound is then converted into a CPD-diacylglycerol through a CTP (phosphatidate cytididyltransferase. CPD-diacylglycerol can be transformed either to a L-1-phosphatidylserine or a L-1-phosphatidylglycerol-phosphate through a phosphatidylserine synthase or a phosphatidylglycerophosphate synthase respectively. The L-1-phosphatidylserine transforms into L-1-phosphatidylethanolamine through a phosphatidylserine decarboxylase, o the other hand L-1-phosphatidylglycerol-phosphate gets transformed into a L-1-phosphatidyl-glycerol through a phosphatidylglycerophosphatase. These 2 products combines produce a cardiolipin and a ethanolamine. The L-1 phosphatidyl-glycerol can also interact with cardiolipin synthase resulting in a glycerol and a cardiolipin.

References:
PMID 26443744

Pathway: Phospholipid Biosynthesis CL(10:0/16:1(9Z)/20:0/26:1(9Z)) (PW757143)